m9-EX_T4hcinnm_e:4.04Context_Model (extrevaro/e-merlin): Cysteine Metabolism
Organism: Pseudomonas putida KT2440
10 reactions and 18 genes.
The model file names no subsystems; reactions are grouped by the subsystem or pathway that their identifiers have in BiGG, VMH, KEGG or MetaCyc, so a group may be only a fragment of its pathway.

- Cys Gly C5H10N2O3S + H2O => L-Cysteine + Glycine in the cytosol. Alanyl aminopeptidase (cys-gly) (EC 3.4.11.1, 3.4.11.2, 3.4.11.23), encoded by PP_0980 or PP_2017.
- 3-Sulfino-L-alanine + 2 H+ => L-Alanine + Sulfur dioxide in the cytosol. L-cysteine sulfinic acid desulfurase (EC 4.1.1.12, 4.4.1.1), encoded by PP_1529.
- 3'-Phosphoadenylyl sulfate + Reduced thioredoxin => 2 H+ + Adenosine 3',5'-bisphosphate + Sulfite + Oxidized thioredoxin in the cytosol. Phosphoadenylyl-sulfate reductase (thioredoxin) (EC 1.8.4.8), encoded by (PP_0510 and PP_2328) or (PP_2328 and PP_5069) or (PP_2328 and PP_5215).
- H2O + Adenosine 3',5'-bisphosphate => AMP C10H12N5O7P + Phosphate in the cytosol. 3',5'-bisphosphate nucleotidase (EC 3.1.3.7, 3.1.3.97), encoded by PP_0261.
- 5 H+ + 3 NADPH + Sulfite => 3 H2O + Hydrogen sulfide + 3 NADP+ in the cytosol. Sulfite reductase (NADPH2) (EC 1.8.1.2), encoded by PP_0860 and PP_2371.
- O-Acetyl-L-serine + Hydrogen sulfide => Acetate + L-Cysteine + H+ in the cytosol. Cysteine synthase (EC 2.5.1.47, 2.5.1.65), encoded by PP_1654 or PP_4571.
- Glutaredoxin (reduced) + 3'-Phosphoadenylyl sulfate => Glutaredoxin (oxidized) + 2 H+ + Adenosine 3',5'-bisphosphate + Sulfite in the cytosol. Phosphoadenylyl-sulfate reductase (glutaredoxin) (EC 1.8.4.8), encoded by (PP_2328 and PP_2958) or (PP_2328 and PP_5054).
- Acetyl-CoA + L-Serine <=> O-Acetyl-L-serine + CoA in the cytosol. Serine O-acetyltransferase (EC 2.3.1.30), encoded by PP_0228 or PP_0840.
- O-Acetyl-L-serine + Thiosulfate => Acetate + S-Sulfo-L-cysteine in the cytosol. O-acetyl-L-serine sulfhydrylase (EC 2.5.1.47), encoded by PP_1654.
- Acetyl-CoA + L-Serine => O-Acetyl-L-serine + CoA in the cytosol. Serine O-acetyltransferase (EC 2.3.1.30), encoded by PP_0228 or PP_0840 or PP_1110 or PP_3136.

Genes: PP_0980, PP_2017, PP_1654, PP_4571, PP_1529, PP_0510, PP_2328, PP_5069, PP_5215, PP_2958, PP_5054, PP_0228, PP_0840, PP_0860, PP_2371, PP_1110, PP_3136, PP_0261